One subsystem of Path2Models BMID000000141991, a genome-scale metabolic model of Bacillus cereus (strain B4264): 25 reactions and 31 genes.
The model assigns no subsystems; reactions are grouped by the KEGG pathway of their KEGG reaction, so a group may be only a fragment of its pathway. Arrows are two-way because the pipeline did not curate directions.

1. (S)-3-Hydroxybutanoyl-CoA hydro-lyase, EC 4.2.1.-, 4.2.1.116, 4.2.1.17, 4.2.1.55
   H2O + crotonoyl-CoA(4-) ⇌ (S)-3-hydroxybutanoyl-CoA(4-)  (intracellular)
   Genes: BCB4264_A4632 or MetaCyc_GI1K_928_MONOMER or MetaCyc_GI1K_2493_MONOMER or MetaCyc_GI1K_4589_MONOMER

2. (S)-3-Hydroxybutanoyl-CoA:NAD+ oxidoreductase, EC 1.1.1.157, 1.1.1.211, 1.1.1.35
   H(+) + NADH(2-) + acetoacetyl-CoA(4-) ⇌ (S)-3-hydroxybutanoyl-CoA(4-) + NAD(+)  (intracellular)
   Genes: BCB4264_A5150 or BCB4264_A5466

3. 2-oxoadipate dehydrogenase complex, EC 1.2.1.52, 1.2.4.2, 1.8.1.4, 2.3.1.61
   CoA + 2-oxoadipate(2-) + NAD(+) ⇌ NADH(2-) + CO(2) + glutaryl-CoA(5-)  (intracellular)
   Genes: BCB4264_A1314

4. 3-(indol-3-yl)pyruvate carboxy-lyase [(2-indol-3-yl)acetaldehyde-forming], EC 4.1.1.43, 4.1.1.74
   H(+) + 3-(indol-3-yl)pyruvate ⇌ CO(2) + indole-3-acetaldehyde  (intracellular)
   Genes: BCB4264_A2440 or MetaCyc_GI1K_2421_MONOMER

5. Indole-3-acetaldehyde:NAD+ oxidoreductase, EC 1.2.1.3
   H2O + indole-3-acetaldehyde + NAD(+) ⇌ 2 H(+) + NADH(2-) + indole-3-acetate  (intracellular)
   Genes: BCB4264_A1336 or BCB4264_A2843 or BCB4264_A3662 or MetaCyc_GI1K_3633_MONOMER

6. Indole-3-acetamide amidohydrolase, EC 3.5.1.4
   H2O + indole-3-acetamide ⇌ NH4(+) + indole-3-acetate  (intracellular)
   Genes: BCB4264_A1925 or BCB4264_A2061 or BCB4264_A2569 or MetaCyc_GI1K_1907_MONOMER or MetaCyc_GI1K_2043_MONOMER

7. 5-Hydroxykynurenamine:oxygen oxidoreductase(deaminating)(flavin-containing), EC 1.4.3.4
   H2O + 5-hydroxykynurenamine + dioxygen ⇌ NH4(+) + H2O + hydrogen peroxide + quinoline-4,6-diol  (intracellular)
   Genes: BCB4264_A1928 or BCB4264_A2020

8. 3-Hydroxykynurenamine:oxygen oxidoreductase(deaminating)(flavin-containing), EC 1.4.3.4
   dioxygen + 3-Hydroxykynurenamine ⇌ NH4(+) + hydrogen peroxide + quinoline-4,8-diol  (intracellular)
   Genes: BCB4264_A1928 or BCB4264_A2020

9. 5-Hydroxytryptamine:oxygen oxidoreductase(deaminating)(flavin-containing), EC 1.4.3.21, 1.4.3.22, 1.4.3.4
   H(+) + H2O + serotonin + dioxygen ⇌ H(+) + (5-hydroxyindol-3-yl)acetaldehyde + NH4(+) + hydrogen peroxide  (intracellular)
   Genes: BCB4264_A1928 or BCB4264_A2020

10. 5-Hydroxyindoleacetaldehyde:NAD+ oxidoreductase, EC 1.2.1.3
   2 H(+) + NADH(2-) + (5-hydroxyindol-3-yl)acetate ⇌ (5-hydroxyindol-3-yl)acetaldehyde + H2O + NAD(+)  (intracellular)
   Genes: BCB4264_A1336 or BCB4264_A2843 or BCB4264_A3662 or MetaCyc_GI1K_3633_MONOMER

11. 5-hydroxyindoleacetaldehyde:oxygen oxidoreductase, EC 1.2.3.1
   H(+) + (5-hydroxyindol-3-yl)acetate + hydrogen peroxide ⇌ (5-hydroxyindol-3-yl)acetaldehyde + H2O + dioxygen  (intracellular)
   Genes: BCB4264_A1336 or BCB4264_A2843 or BCB4264_A3662

12. R02670, EC 1.11.1.21, 1.11.1.6
   2 H(+) + 2 hydrogen peroxide + 2 superoxide + Cinnavalininate ⇌ 2 3-hydroxyanthranilate + 4 dioxygen  (intracellular)
   Genes: BCB4264_A0899 or BCB4264_A1209 or BCB4264_A3026

13. 3-Hydroxy-L-kynurenine hydrolase, EC 3.7.1.3
   H2O + 3-hydroxy-L-kynurenine zwitterion ⇌ H(+) + L-alanine zwitterion + 3-hydroxyanthranilate  (intracellular)
   Genes: BCB4264_A2766 or MetaCyc_GI1K_2741_MONOMER

14. 3-Hydroxyanthranilate:oxygen 3,4-oxidoreductase (decyclizing), EC 1.13.11.6
   H(+) + cis,cis-2-amino-3-(3-oxoprop-1-enyl)but-2-enedioate ⇌ 3-hydroxyanthranilate + dioxygen  (intracellular)

15. substrate,reduced-flaboprotein:oxygen oxidoreductase (RH-hydroxylating or -epoxidizing), EC 1.14.14.1
   H2O + an oxidized flavoprotein + 6-hydroxymelatonin ⇌ melatonin + a reduced flavoprotein + dioxygen  (intracellular)
   Genes: BCB4264_A3231

16. L-tryptophan:oxygen 2,3-oxidoreductase (decyclizing), EC 1.13.11.11, 1.13.11.52
   dioxygen + L-tryptophan zwitterion ⇌ N-formyl-L-kynurenine zwitterion  (intracellular)
   Genes: BCB4264_A2764

17. N-Formyl-L-kynurenine amidohydrolase, EC 3.5.1.9
   H(+) + L-kynurenine zwitterion + formate ⇌ N-formyl-L-kynurenine zwitterion + H2O  (intracellular)
   Genes: BCB4264_A2765

18. Formylkynurenine hydrolase, EC 3.7.1.3
   H(+) + N-formylanthranilate + L-alanine zwitterion ⇌ N-formyl-L-kynurenine zwitterion + H2O  (intracellular)
   Genes: BCB4264_A2766

19. Tryptamine:oxygen oxidoreductase(deaminating), EC 1.4.3.21, 1.4.3.22, 1.4.3.4
   H(+) + H2O + dioxygen + tryptaminium ⇌ H(+) + NH4(+) + hydrogen peroxide + indole-3-acetaldehyde  (intracellular)
   Genes: BCB4264_A1928 or BCB4264_A2020

20. L-Kynurenine,NADPH:oxygen oxidoreductase (3-hydroxylating), EC 1.14.13.9
   H2O + NADP(+) + 3-hydroxy-L-kynurenine zwitterion ⇌ H(+) + L-kynurenine zwitterion + dioxygen + NADPH  (intracellular)

21. L-Kynurenine hydrolase, EC 3.7.1.3
   H2O + L-kynurenine zwitterion ⇌ H(+) + anthranilate + L-alanine zwitterion  (intracellular)
   Genes: BCB4264_A2766 or MetaCyc_GI1K_2741_MONOMER

22. N-Formylanthranilate amidohydrolase, EC 3.5.1.9
   H2O + N-formylanthranilate ⇌ H(+) + anthranilate + formate  (intracellular)
   Genes: BCB4264_A2765

23. Aryl-formylamine amidohydrolase, EC 3.5.1.9
   H2O + 5-hydroxy-N-formylkynurenine ⇌ H(+) + 5-hydroxy-L-kynurenine + formate  (intracellular)
   Genes: BCB4264_A2765

24. Acetyl-CoA:acetyl-CoA C-acetyltransferase, EC 2.3.1.16, 2.3.1.9
   CoA + acetoacetyl-CoA(4-) ⇌ 2 acetyl-CoA(4-)  (intracellular)
   Genes: BCB4264_A3735 or BCB4264_A4129 or BCB4264_A5467

25. R04293
   H2O + quinolinate(2-) ⇌ cis,cis-2-amino-3-(3-oxoprop-1-enyl)but-2-enedioate  (intracellular)

Genes: BCB4264_A5150, BCB4264_A5466, BCB4264_A4632, MetaCyc_GI1K_928_MONOMER, MetaCyc_GI1K_2493_MONOMER, MetaCyc_GI1K_4589_MONOMER, BCB4264_A3735, BCB4264_A4129, BCB4264_A5467, BCB4264_A0899, BCB4264_A1209, BCB4264_A3026, BCB4264_A2440, MetaCyc_GI1K_2421_MONOMER, BCB4264_A3231, BCB4264_A1928, BCB4264_A2020, BCB4264_A2765, BCB4264_A1314, BCB4264_A2766, MetaCyc_GI1K_2741_MONOMER, BCB4264_A2764, BCB4264_A1336, BCB4264_A2843, BCB4264_A3662, MetaCyc_GI1K_3633_MONOMER, BCB4264_A1925, BCB4264_A2061, BCB4264_A2569, MetaCyc_GI1K_1907_MONOMER, MetaCyc_GI1K_2043_MONOMER

Subsystem: Tryptophan metabolism